One subsystem of AGORA2 Bacillus cereus BAG4X2 1, a genome-scale metabolic model of Bacillus cereus BAG4X2 1, version 2.01: 24 reactions and 37 genes.

1. Deoxyribokinase, EC 2.7.1.15
   ATP + 2-deoxy-D-ribose => 2-deoxy-D-ribose 5-phosphate(2-) + ADP + H+  (cytosol)
   Genes: WP_001132875.1 or IEA_RS25775

2. 2-Deoxy-D-ribose-5-phosphate acetaldehyde-lyase, EC 4.1.2.4
   2-deoxy-D-ribose 5-phosphate(2-) <=> Acetaldehyde + Glyceraldehyde 3-phosphate  (cytosol)
   Genes: IEA_RS18255

3. Transaldolase, EC 2.2.1.2
   Glyceraldehyde 3-phosphate + Sedoheptulose 7-phosphate <=> D-Erythrose 4-phosphate + D-Fructose 6-phosphate  (cytosol)
   Genes: 1053187.3.2255_41.peg or 1053187.3.5202_41.peg

4. Sedoheptulose 1,7-bisphosphate D-glyceraldehyde-3-phosphate-lyase, EC 4.1.2.13
   Sedoheptulose 1,7-bisphosphate <=> Dihydroxyacetone phosphate + D-Erythrose 4-phosphate  (cytosol)
   Genes: IEA_RS01520

5. Transketolase, EC 2.2.1.1
   D-Erythrose 4-phosphate + D-xylulose 5-phosphate(2-) <=> D-Fructose 6-phosphate + Glyceraldehyde 3-phosphate  (cytosol)
   Genes: 1053187.3.1968_42.peg or 1053187.3.2253_42.peg

6. D-xylulose-5-phosphate:thiamin diphosphate glycolaldehydetransferase
   H+ + Thiamine diphosphate + D-xylulose 5-phosphate(2-) <=> alpha,beta-Dihydroxyethyl-ThDP + Glyceraldehyde 3-phosphate  (cytosol)
   Genes: WP_000366442.1

7. Transketolase, EC 2.2.1.1
   alpha-D-Ribose 5-phosphate + D-xylulose 5-phosphate(2-) <=> Glyceraldehyde 3-phosphate + Sedoheptulose 7-phosphate  (cytosol)
   Genes: 1053187.3.1968_42.peg or 1053187.3.2253_42.peg

8. ATPSedoheptulose 7-phosphate 1-phosphotransferase, EC 2.7.1.11
   ATP + Sedoheptulose 7-phosphate => ADP + H+ + Sedoheptulose 1,7-bisphosphate  (cytosol)
   Genes: IEA_RS05080 or (IEA_RS00675 or IEA_RS00670 or WP_000148219.1)

9. 2-Deoxy-D-Ribose 1-Phosphate 1, 5-Phosphomutase Ec:5.4.2.7
   2-Deoxy-D-ribose 1-phosphate <=> 2-deoxy-D-ribose 5-phosphate(2-)  (cytosol)
   Genes: (WP_001046074.1 or IEA_RS07600) or (IEA_RS16295 or WP_000902144.1)

10. beta-D-Glucose-6-phosphateNADP+ 1-oxoreductase, EC 1.1.1.49
   beta-D-glucose 6-phosphate + NADP+ <=> 6-phospho-D-glucono-1,5-lactone + H+ + NADPH  (cytosol)
   Genes: 1053187.3.2252_46.peg

11. 6-Phosphogluconolactonase, EC 3.1.1.31
   6-phospho-D-glucono-1,5-lactone + H2O => 6-Phospho-D-gluconate + H+  (cytosol)
   Genes: 1053187.3.2259_32.peg

12. Phosphogluconate Dehydrogenase, EC 1.1.1.351, 1.1.1.44
   6-Phospho-D-gluconate + NADP+ => CO2 + NADPH + D-ribulose 5-phosphate(2-)  (cytosol)
   Genes: 1053187.3.2254_18.peg or 1053187.3.3331_18.peg

13. Ribulose 5-Phosphate 3-Epimerase, EC 5.1.3.1
   D-ribulose 5-phosphate(2-) <=> D-xylulose 5-phosphate(2-)  (cytosol)
   Genes: (IEA_RS08775 or WP_000589965.1) or (IEA_RS21230 or WP_000869430.1)

14. Ribose-5-Phosphate Isomerase, EC 5.3.1.6
   alpha-D-Ribose 5-phosphate <=> D-ribulose 5-phosphate(2-)  (cytosol)
   Genes: 1053187.3.2819_39.peg or 1053187.3.316_40.peg

15. glucose 6-phosphate dehydrogenase
   D-Glucose 6-phosphate + NADP+ => 6-phospho-D-glucono-1,5-lactone + H+ + NADPH  (cytosol)
   Genes: 1053187.3.2252_46.peg

16. beta-D-Glucose:NAD+ 1-oxoreductase, EC 1.1.1.47
   beta D-glucose + NAD+ <=> Gluconolactone + H+ + NADH  (cytosol)
   Genes: 1053187.3.1620_16.peg or 1053187.3.885_16.peg

17. D-Glucono-1,5-lactone lactonohydrolase, EC 3.1.1.17
   Gluconolactone + H2O <=> D-gluconate + H+  (cytosol)
   Genes: IEA_RS14985

18. gluconokinase, EC 2.7.1.12
   ATP + D-gluconate => 6-Phospho-D-gluconate + ADP + H+  (cytosol)
   Genes: (IEA_RS16435 or IEA_RS11265) or (IEA_RS16435 or IEA_RS11265)

19. beta-D-Glucose:NADP+ 1-oxoreductase, EC 1.1.1.47
   beta D-glucose + NADP+ <=> Gluconolactone + H+ + NADPH  (cytosol)
   Genes: 1053187.3.1620_16.peg or 1053187.3.885_16.peg

20. ATP:Sedoheptulose 1-Phosphotransferase, EC 2.7.1.3
   Sedoheptulose + ATP <=> Sedoheptulose 1-phosphate + ADP + H+  (cytosol)
   Genes: WP_000393180.1

21. Phosphopentomutase, EC 5.4.2.-, 5.4.2.2, 5.4.2.7
   alpha-D-Ribose 1-phosphate <=> alpha-D-Ribose 5-phosphate  (cytosol)
   Genes: (WP_001046074.1 or IEA_RS07600) or (IEA_RS16295 or WP_000902144.1)

22. Phosphoribosylpyrophosphate Synthetase, EC 2.7.6.1
   ATP + alpha-D-Ribose 5-phosphate <=> AMP + H+ + 5-Phospho-alpha-D-ribose 1-diphosphate  (cytosol)
   Genes: IEA_RS00520 or WP_000107420.1

23. Ribokinase, EC 2.7.1.15
   ATP + D-ribose => ADP + H+ + alpha-D-Ribose 5-phosphate  (cytosol)
   Genes: WP_001132875.1 or IEA_RS25775

24. D-Ribulokinase, EC 2.7.1.47
   ATP + D-ribulose => ADP + H+ + D-ribulose 5-phosphate(2-)  (cytosol)
   Genes: WP_001056099.1 or IEA_RS24585

Genes: WP_001132875.1, IEA_RS25775, IEA_RS18255, IEA_RS01520, IEA_RS14985, 1053187.3.2252_46.peg, 1053187.3.2254_18.peg, 1053187.3.3331_18.peg, IEA_RS16435, IEA_RS11265, 1053187.3.1620_16.peg, 1053187.3.885_16.peg, WP_000393180.1, IEA_RS05080, IEA_RS00675, IEA_RS00670, WP_000148219.1, 1053187.3.2259_32.peg, WP_001046074.1, IEA_RS07600, IEA_RS16295, WP_000902144.1, IEA_RS00520, WP_000107420.1, WP_001056099.1, IEA_RS24585, IEA_RS08775, WP_000589965.1, IEA_RS21230, WP_000869430.1, 1053187.3.2819_39.peg, 1053187.3.316_40.peg, 1053187.3.2255_41.peg, 1053187.3.5202_41.peg, WP_000366442.1, 1053187.3.1968_42.peg, 1053187.3.2253_42.peg

Subsystem: Pentose phosphate pathway